AGORA2 Helicobacter pylori NQ4053: Peptide metabolism
Organism: Helicobacter pylori NQ4053
18 reactions and 2 genes.
Reactions are grouped by the subsystem they have in other AGORA2 strains.

reaction | equation | compartment | EC | gene rule | PMID
Hydrolysis of L-alanyl-L-aspartate | L-alanyl-L-aspartate + H2O ⇌ L-alanine + L-aspartate | cytoplasm | 3.4.11.23 | AYS37_RS06580 or AYS37_RS02445 | -
Hydrolysis of L-alanyl-L-glutamine | L-alanyl-L-glutamine + H2O ⇌ L-alanine + L-glutamine | cytoplasm | 3.4.11.23 | AYS37_RS06580 or AYS37_RS02445 | -
Hydrolysis of L-alanyl-L-glutamate | L-alanyl-L-glutamate + H2O ⇌ L-alanine + L-glutamate | cytoplasm | 3.4.11.23 | AYS37_RS06580 or AYS37_RS02445 | -
Hydrolysis of L-alanylglycine | L-alanylglycine + H2O ⇌ L-alanine + Glycine | cytoplasm | 3.4.11.23 | AYS37_RS06580 or AYS37_RS02445 | -
Hydrolysis of L-alanyl-L-histidine | L-alanyl-L-histidine + H2O ⇌ L-alanine + L-histidine | cytoplasm | 3.4.11.23 | AYS37_RS06580 or AYS37_RS02445 | -
Hydrolysis of L-alanyl-L-leucine | L-alanyl-L-leucine + H2O ⇌ L-alanine + L-leucine | cytoplasm | 3.4.11.23 | AYS37_RS06580 or AYS37_RS02445 | -
Hydrolysis of L-alanyl-L-threonine | L-alanyl-L-threonine + H2O ⇌ L-alanine + L-threonine | cytoplasm | 3.4.11.23 | AYS37_RS06580 or AYS37_RS02445 | -
Hydrolysis of L-methionyl-L-alanine | H2O + L-methionyl-L-alanine ⇌ L-alanine + L-methionine | cytoplasm | 3.4.11.23 | AYS37_RS06580 or AYS37_RS02445 | -
Hydrolysis of Glycyl-L-methionine | Glycyl-L-methionine + H2O ⇌ Glycine + L-methionine | cytoplasm | 3.4.11.23 | AYS37_RS06580 or AYS37_RS02445 | -
Hydrolysis of Glycyl-L-asparagine | Glycyl-L-asparagine + H2O ⇌ L-asparagine + Glycine | cytoplasm | 3.4.11.23 | AYS37_RS06580 or AYS37_RS02445 | -
Hydrolysis of Glycyl-L-aspartate | Glycyl-L-aspartate + H2O ⇌ L-aspartate + Glycine | cytoplasm | 3.4.11.23 | AYS37_RS06580 or AYS37_RS02445 | -
Hydrolysis of Glycyl-L-glutamine | Glycyl-L-glutamine + H2O ⇌ L-glutamine + Glycine | cytoplasm | 3.4.11.23 | AYS37_RS06580 or AYS37_RS02445 | -
Hydrolysis of Glycyl-L-glutamate | Glycyl-L-glutamate + H2O ⇌ L-glutamate + Glycine | cytoplasm | 3.4.11.23 | AYS37_RS06580 or AYS37_RS02445 | -
Hydrolysis of Glycylleucine | Glycylleucine + H2O ⇌ Glycine + L-leucine | cytoplasm | 3.4.11.2 | AYS37_RS06580 or AYS37_RS02445 | -
Hydrolysis of Glycylphenylalanine | Glycylphenylalanine + H2O ⇌ Glycine + L-phenylalanine | cytoplasm | 3.4.11.2 | AYS37_RS06580 or AYS37_RS02445 | -
Hydrolysis of Prolylglycine | Glycylproline + H2O ⇌ Glycine + L-proline | cytoplasm | 3.4.13.18 | AYS37_RS06580 or AYS37_RS02445 | -
Hydrolysis of Glycyl-L-tyrosine | Glycyl-L-tyrosine + H2O ⇌ Glycine + L-tyrosine | cytoplasm | 3.4.11.23 | AYS37_RS06580 or AYS37_RS02445 | -
Gly-Cys aminopeptidase | Gly-Cys + H2O → L-cysteine + Glycine | cytoplasm | - | AYS37_RS06580 or AYS37_RS02445 | -